One subsystem of 1217694.0 (lanl/friendlyNets), a genome-scale metabolic model of Acinetobacter sp. CIP 64.2: 5 reactions and 7 genes.
The model file names no subsystems; reactions are grouped by the subsystem or pathway that their identifiers have in BiGG, VMH, KEGG or MetaCyc, so a group may be only a fragment of its pathway.

1. dTTP:alpha-D-glucose-1-phosphate thymidylyltransferase, EC 2.7.7.24
   Glucose-1-phosphate + TTP → PPi + dTDPglucose  (cytosol)
   Genes: ENX16335.1 or ENX15675.1

2. dTDPglucose 4,6-hydro-lyase, EC 4.2.1.46
   dTDPglucose → H2O + dTDP-4-oxo-6-deoxy-D-glucose  (cytosol)
   Genes: ENX12110.1 or ENX16337.1

3. dTDP-4-dehydro-6-deoxy-D-glucose 3,5-epimerase, EC 5.1.3.13
   dTDP-4-oxo-6-deoxy-D-glucose ⇌ dTDP-4-oxo-L-rhamnose  (cytosol)
   Genes: ENX16334.1

4. dTDP-6-deoxy-L-mannose:NADP+ 4-oxidoreductase, EC 1.1.1.133
   dTDP-rhamnose + NADP ⇌ NADPH + H+ + dTDP-4-oxo-L-rhamnose  (cytosol)
   Genes: ENX16336.1

5. 1D-myo-Inositol 3-phosphate phosphohydrolase, EC 3.1.3.25
   Inositol 3-phosphate + H2O → Phosphate + L-Inositol  (cytosol)
   Genes: ENX18300.1

Genes: ENX16334.1, ENX12110.1, ENX16337.1, ENX16335.1, ENX15675.1, ENX18300.1, ENX16336.1

Subsystem: Streptomycin biosynthesis